One subsystem of AGORA2 Escherichia coli KTE229, a genome-scale metabolic model of Escherichia coli KTE229, version 2.01: 204 reactions and 78 genes (part 1 of 2).

- 2-Acyl-1-(1-Alkenyl)-Sn-Glycero-3-Phosphate + H2O <-> 1-Alkenyl-2-acylglycerol + 2 H+ + phosphate in the cytosol. 2-Acyl-1-(1-alkenyl)-sn-glycero-3-phosphate hydrolase, encoded by WP_001298457.1.
- 1-Alkenyl-2-acylglycerol + CDPcholine <-> Choline plasmalogen + CMP + H+ in the cytosol. CDPcholine:1-alkenyl-2-acylglycerol cholinephosphotransferase, encoded by WP_001296197.1.
- 1-alkyl-sn-glycerol 3-phosphate(1-) + Acetyl-CoA + H+ <-> 2-Acetyl-1-alkyl-sn-glycero-3-phosphate + CoA in the cytosol. Acetyl-CoA:1-alkyl-sn-glycero-3-phosphate 2-O-acetyltransferase, encoded by WP_000989442.1 or A17W_RS21940.
- 14-methyl-hexa-decanoyl-ACP + CoA <-> acyl carrier protein + fa12coa,Anteiso-C17:0 CoA Anteisoheptadecanoyl-CoA in the cytosol. 14-methyl-hexa-decanoyl-ACP[acyl-carrier-protein] transferase (EC 2.3.1.180), encoded by A17W_RS20690 or A17W_RS01715.
- 2-methylbutanoyl-CoA(4-) + acyl carrier protein <-> 2-methylbutanoyl-ACP,2-methylbutyryl-ACP + CoA in the cytosol. 2-methylbutanoyl-CoA[acyl-carrier-protein] transferase (EC 2.3.1.180), encoded by A17W_RS20690 or A17W_RS01715.
- 12-methyl-tetra-decanoyl-ACP + CoA <-> acyl carrier protein + fa4coa,Anteiso-C15:0 CoA Anteisopentadecanoyl-CoA in the cytosol. 12-methyl-tetra-decanoyl-ACP[acyl-carrier-protein] transferase (EC 2.3.1.180), encoded by A17W_RS20690 or A17W_RS01715.
- acyl carrier protein + isobutyryl-CoA(4-) <-> 2-methylpropionyl-ACP,isobutyryl-ACP + CoA in the cytosol. 2-methylpropionyl-CoA[acyl-carrier-protein] transferase (EC 2.3.1.180), encoded by A17W_RS01715 or A17W_RS20690.
- 14-methyl-pentadecanoyl-ACP + CoA <-> acyl carrier protein + fa6coa,Iso-C16:0 CoA Isohexadecanoyl-CoA in the cytosol. 14-methyl-pentadecanoyl-ACP[acyl-carrier-protein] transferase (EC 2.3.1.180), encoded by A17W_RS20690 or A17W_RS01715.
- 15-methyl-hexa-decanoyl-ACP + CoA <-> acyl carrier protein + fa11coa, Iso-C17:0 CoA Isoheptadecanoyl-CoA in the cytosol. 15-methyl-hexa-decanoyl-ACP[acyl-carrier-protein] transferase (EC 2.3.1.180), encoded by A17W_RS01715 or A17W_RS20690.
- 13-methyl-tetra-decanoyl-ACP + CoA <-> acyl carrier protein + fa3coa,Iso-C15:0 CoA Isopentadecanoyl-CoA in the cytosol. 13-methyl-tetra-decanoyl-ACP[acyl-carrier-protein] transferase (EC 2.3.1.180), encoded by A17W_RS20690 or A17W_RS01715.
- 12-methyl-tridecanoyl-ACP + CoA <-> acyl carrier protein + fa1coa,Iso-C14:0 CoA Isotetradecanoyl-CoA in the cytosol. 12-methyl-tridecanoyl-ACP[acyl-carrier-protein] transferase (EC 2.3.1.180), encoded by A17W_RS20690 or A17W_RS01715.
- acyl carrier protein + Isovaleryl-CoA <-> 3-methylbutanoyl-ACP,isovaleryl-ACP + CoA in the cytosol. 3-methylbutanoyl-CoA[acyl-carrier-protein] transferase (EC 2.3.1.180), encoded by A17W_RS01715 or A17W_RS20690.
- CoA + Palmitoyl-ACP (n-C16:0ACP) <-> acyl carrier protein + Palmitoyl-CoA (n-C16:0CoA) in the cytosol. hexadecanoyl-ACP[acyl-carrier-protein] transferase (EC 2.3.1.180), encoded by A17W_RS20690 or A17W_RS01715.
- CoA + Octadecanoyl-ACP (n-C18:0ACP) <-> acyl carrier protein + Stearoyl-CoA (n-C18:0CoA) in the cytosol. stearyl-ACP[acyl-carrier-protein] transferase (EC 2.3.1.180), encoded by A17W_RS20690 or A17W_RS01715.
- CoA + Myristoyl-ACP (n-C14:0ACP) <-> acyl carrier protein + Tetradecanoyl-CoA (n-C14:0CoA) in the cytosol. tetradecanoyl-ACP[acyl-carrier-protein] transferase (EC 2.3.1.180), encoded by A17W_RS01715 or A17W_RS20690.
- 1-tetradecanoyl-sn-glycerol 3-phosphate + Tetradecanoyl-CoA (n-C14:0CoA) -> CoA + 1,2-ditetradecanoyl-sn-glycerol 3-phosphate in the cytosol. myristoyl-1-acylglycerol-3-phosphate O-acyltransferase (EC 2.3.1.51), encoded by WP_000965712.1 or A17W_RS14375.
- CTP + H+ + 1,2-ditetradecanoyl-sn-glycerol 3-phosphate -> CDP-1,2-ditetradecanoylglycerol + Diphosphate in the cytosol. CDP-diacylglycerol synthetase (n-C14:0) (EC 2.7.7.41), encoded by WP_000922441.1 or A17W_RS06010 or A17W_RS23330.
- CDP-1,2-ditetradecanoylglycerol + H2O -> CMP + 2 H+ + 1,2-ditetradecanoyl-sn-glycerol 3-phosphate in the cytosol. CDP-Diacylglycerol pyrophostatase (n-C14:0) (EC 3.6.1.26), encoded by A17W_RS09895 or WP_000709001.1.
- CDP-1,2-ditetradecanoylglycerol + Glycerol 3-phosphate -> CMP + H+ + Phosphatidylglycerophosphate (ditetradecanoyl, n-C14:0) in the cytosol. Phosphatidylglycerol synthase (n-C14:0) (EC 2.7.8.5), encoded by WP_001160187.1 or A17W_RS21175 or A17W_RS23335.
- H2O + Phosphatidylglycerophosphate (ditetradecanoyl, n-C14:0) -> Phosphatidylglycerol (ditetradecanoyl, n-C14:0) + phosphate in the cytosol. phosphatidylglycerol phosphate phosphatase (n-C14:0) (EC 3.1.3.27), encoded by (A17W_RS04875 or WP_000154049.1) or (A17W_RS23725 or WP_001256553.1).
- 2 Phosphatidylglycerol (ditetradecanoyl, n-C14:0) <-> cardiolipin (tetratetradecanoyl, n-C14:0) + Glycerol in the cytosol. myristoyl-cardiolipin synthase (EC 2.7.8.-), encoded by A17W_RS03310 or A17W_RS00730.
- 2 Phosphatidylglycerol (dihexadecanoyl, n-C16:0) <-> cardiolipin (tetrahexadecanoyl, n-C16:0) + Glycerol in the cytosol. palmitoyl-cardiolipin synthase (EC 2.7.8.-), encoded by A17W_RS03310 or A17W_RS00730.
- 2 Phosphatidylglycerol (dioctadecanoyl, n-C18:0) <-> cardiolipin (tetraoctadecanoyl, n-C18:0) + Glycerol in the cytosol. stearoyl-cardiolipin synthase (EC 2.7.8.-), encoded by A17W_RS03310 or A17W_RS00730.
- 2 Phosphatidylglycerol (12-methyl-tetradecanoyl, anteiso-C15) <-> cardiolipin (12-methyl-tetradecanoyl, anteiso-C15) + Glycerol in the cytosol. anteisopentadecanoyl-cardiolipin synthase (EC 2.7.8.-), encoded by A17W_RS00730 or A17W_RS03310.
- 2 Phosphatidylglycerol (14-methyl-hexadecanoyl, anteiso-C17) <-> cardiolipin (14-methyl-hexadecanoyl, anteiso-C17) + Glycerol in the cytosol. anteisoheptadecanoyl-cardiolipin synthase (EC 2.7.8.-), encoded by A17W_RS03310 or A17W_RS00730.
- 2 Phosphatidylglycerol (12-methyltridecanoyl, iso-C14) <-> cardiolipin (12-methyl-tridecanoyl, iso-C14) + Glycerol in the cytosol. isotetradecanoyl-cardiolipin synthase (EC 2.7.8.-), encoded by A17W_RS03310 or A17W_RS00730.
- 2 Phosphatidylglycerol (13-methyltetradecanoyl, iso-C15) <-> cardiolipin (13-methyl-tetradecanoyl, iso-C15) + Glycerol in the cytosol. isopentadecanoyl-cardiolipin synthase (EC 2.7.8.-), encoded by A17W_RS00730 or A17W_RS03310.
- 2 Phosphatidylglycerol (14-methylpentadecanoyl, iso-C16) <-> cardiolipin (14-methyl-pentadecanoyl, iso-C16) + Glycerol in the cytosol. isohexadecanoyl-cardiolipin synthase (EC 2.7.8.-), encoded by A17W_RS03310 or A17W_RS00730.
- 2 Phosphatidylglycerol (15-methyl-hexadecanoyl, iso-C17) <-> cardiolipin (15-methyl-hexadecanoyl, iso-C17) + Glycerol in the cytosol. isoheptadecanoyl-cardiolipin synthase (EC 2.7.8.-), encoded by A17W_RS00730 or A17W_RS03310.
- Glycerol + NAD+ -> glycerone + H+ + NADH in the cytosol. Glycerol dehydrogenase (EC 1.1.1.6), encoded by (A17W_RS04130 or A17W_RS09735 or WP_000374010.1) or (A17W_RS04130 or A17W_RS09735 or WP_000374010.1).
- ATP + Glycerol -> ADP + Glycerol 3-phosphate + H+ in the cytosol. Glycerol Kinase (EC 2.7.1.30), encoded by WP_000136788.1 or A17W_RS09855.
- Dodecanoyl-ACP (n-C12:0ACP) + Glycerol 3-phosphate -> 1-acyl-sn-glycerol 3-phosphate(2-) + acyl carrier protein in the cytosol. glycerol-3-phosphate acyltransferase (C12:0) (EC 2.3.1.15), encoded by (A17W_RS09205 or WP_001272796.1) or (A17W_RS14135 and A17W_RS01725).
- 1-acyl-sn-glycerol 3-phosphate(2-) + Dodecanoyl-ACP (n-C12:0ACP) -> acyl carrier protein + 1,2-didodecanoyl-sn-glycerol 3-phosphate in the cytosol. 1-tetradecanoyl-sn-glycerol 3-phosphate O-acyltransferase (n-C12:0) (EC 2.3.1.51), encoded by WP_000965712.1 or A17W_RS14375.
- CTP + H+ + 1,2-didodecanoyl-sn-glycerol 3-phosphate -> CDP-1,2-didodecanoylglycerol + Diphosphate in the cytosol. CDP-diacylglycerol synthetase (n-C12:0) (EC 2.7.7.41), encoded by WP_000922441.1 or A17W_RS06010 or A17W_RS23330.
- CDP-1,2-didodecanoylglycerol + H2O -> CMP + 2 H+ + 1,2-didodecanoyl-sn-glycerol 3-phosphate in the cytosol. CDP-Diacylglycerol pyrophostatase (n-C12:0) (EC 3.6.1.26), encoded by WP_000709001.1 or A17W_RS09895.
- CDP-1,2-didodecanoylglycerol + Glycerol 3-phosphate -> CMP + H+ + Phosphatidylglycerophosphate (didodecanoyl, n-C12:0) in the cytosol. Phosphatidylglycerol synthase (n-C12:0) (EC 2.7.8.5), encoded by A17W_RS21175 or A17W_RS23335 or WP_001160187.1.
- H2O + Phosphatidylglycerophosphate (didodecanoyl, n-C12:0) -> Phosphatidylglycerol (didodecanoyl, n-C12:0) + phosphate in the cytosol. phosphatidylglycerol phosphate phosphatase (n-C14:0) (EC 3.1.3.27), encoded by (A17W_RS04875 or WP_000154049.1) or (WP_001256553.1 or A17W_RS23725).
- CDP-1,2-didodecanoylglycerol + L-serine -> CMP + H+ + phosphatidylserine (didodecanoyl, n-C12:0) in the cytosol. Phosphatidylserine syntase (n-C12:0) (EC 2.7.8.8), encoded by A17W_RS17290.
- H+ + phosphatidylserine (didodecanoyl, n-C12:0) -> CO2 + phosphatidylethanolamine (didodecanoyl, n-C12:0) in the cytosol. Phosphatidylserine decarboxylase (n-C12:0) (EC 4.1.1.65), encoded by A17W_RS08165.
- 1-acyl-sn-glycerol 3-phosphate(2-) + H2O -> laurate + Glycerol 3-phosphate + H+ in the cytosol. Lysophospholipase L1 (2-acylglycerophosphotidate, n-C12:0) (EC 3.1.1.5), encoded by WP_000487668.1 or A17W_RS10415.
- Glycerol 3-phosphate + Myristoyl-ACP (n-C14:0ACP) -> 1-tetradecanoyl-sn-glycerol 3-phosphate + acyl carrier protein in the cytosol. glycerol-3-phosphate acyltransferase (C14:0) (EC 2.3.1.15), encoded by (WP_001272796.1 or A17W_RS09205) or (A17W_RS14135 and A17W_RS01725).
- 1-tetradecanoyl-sn-glycerol 3-phosphate + Myristoyl-ACP (n-C14:0ACP) -> acyl carrier protein + 1,2-ditetradecanoyl-sn-glycerol 3-phosphate in the cytosol. 1-tetradecanoyl-sn-glycerol 3-phosphate O-acyltransferase (n-C14:0) (EC 2.3.1.51), encoded by WP_000965712.1 or A17W_RS14375.
- 1-tetradecanoyl-sn-glycerol 3-phosphate + H2O -> Glycerol 3-phosphate + H+ + tetradecanoate (n-C14:0) in the cytosol. Lysophospholipase L1 (2-acylglycerophosphotidate, n-C14:0) (EC 3.1.1.5), encoded by WP_000487668.1 or A17W_RS10415.
- Glycerol 3-phosphate + cis-tetradec-7-enoyl-[acyl-carrier protein] (n-C14:1) -> 1-tetradec-7-enoyl-sn-glycerol 3-phosphate + acyl carrier protein in the cytosol. glycerol-3-phosphate acyltransferase (C14:1) (EC 2.3.1.15), encoded by (A17W_RS09205 or WP_001272796.1) or (A17W_RS14135 and A17W_RS01725).
- 1-tetradec-7-enoyl-sn-glycerol 3-phosphate + cis-tetradec-7-enoyl-[acyl-carrier protein] (n-C14:1) -> acyl carrier protein + 1,2-ditetradec-7-enoyl-sn-glycerol 3-phosphate in the cytosol. 1-tetradec-7-enoyl-sn-glycerol 3-phosphate O-acyltransferase (n-C14:1) (EC 2.3.1.51), encoded by WP_000965712.1 or A17W_RS14375.
- CTP + H+ + 1,2-ditetradec-7-enoyl-sn-glycerol 3-phosphate -> CDP-1,2-ditetradec-7-enoylglycerol + Diphosphate in the cytosol. CDP-diacylglycerol synthetase (n-C14:1) (EC 2.7.7.41), encoded by WP_000922441.1 or A17W_RS06010 or A17W_RS23330.
- CDP-1,2-ditetradec-7-enoylglycerol + H2O -> CMP + 2 H+ + 1,2-ditetradec-7-enoyl-sn-glycerol 3-phosphate in the cytosol. CDP-Diacylglycerol pyrophostatase (n-C14:1) (EC 3.6.1.26), encoded by A17W_RS09895 or WP_000709001.1.
- CDP-1,2-ditetradec-7-enoylglycerol + Glycerol 3-phosphate -> CMP + H+ + Phosphatidylglycerophosphate (ditetradec-7-enoyl, n-C14:1) in the cytosol. Phosphatidylglycerol synthase (n-C14:1) (EC 2.7.8.5), encoded by WP_001160187.1 or A17W_RS23335 or A17W_RS21175.
- H2O + Phosphatidylglycerophosphate (ditetradec-7-enoyl, n-C14:1) -> Phosphatidylglycerol (ditetradec-7-enoyl, n-C14:1) + phosphate in the cytosol. phosphatidylglycerol phosphate phosphatase (n-C14:1) (EC 3.1.3.27), encoded by (A17W_RS04875 or WP_000154049.1) or (A17W_RS23725 or WP_001256553.1).
- CDP-1,2-ditetradec-7-enoylglycerol + L-serine -> CMP + H+ + phosphatidylserine (ditetradec-7-enoyl, n-C14:1) in the cytosol. Phosphatidylserine syntase (n-C14:1) (EC 2.7.8.8), encoded by A17W_RS17290.
- H+ + phosphatidylserine (ditetradec-7-enoyl, n-C14:1) -> CO2 + phosphatidylethanolamine (ditetradec-7-enoyl, n-C14:1) in the cytosol. Phosphatidylserine decarboxylase (n-C14:1) (EC 4.1.1.65), encoded by A17W_RS08165.
- 1-tetradec-7-enoyl-sn-glycerol 3-phosphate + H2O -> Glycerol 3-phosphate + H+ + tetradecenoate (n-C14:1) in the cytosol. Lysophospholipase L1 (2-acylglycerophosphotidate, n-C14:1) (EC 3.1.1.5), encoded by A17W_RS10415 or WP_000487668.1.
- Glycerol 3-phosphate + Palmitoyl-ACP (n-C16:0ACP) -> 1-hexadecanoyl-sn-glycerol 3-phosphate + acyl carrier protein in the cytosol. glycerol-3-phosphate acyltransferase (C16:0) (EC 2.3.1.15), encoded by (WP_001272796.1 or A17W_RS09205) or (A17W_RS14135 and A17W_RS01725).
- 1-hexadecanoyl-sn-glycerol 3-phosphate + Palmitoyl-CoA (n-C16:0CoA) -> CoA + 1,2-dihexadecanoyl-sn-glycerol 3-phosphate in the cytosol. palmitoyl-1-acylglycerol-3-phosphate O-acyltransferase (EC 2.3.1.51), encoded by A17W_RS14375 or WP_000965712.1.
- CTP + H+ + 1,2-dihexadecanoyl-sn-glycerol 3-phosphate -> CDP-1,2-dihexadecanoylglycerol + Diphosphate in the cytosol. CDP-diacylglycerol synthetase (n-C16:0) (EC 2.7.7.41), encoded by A17W_RS06010 or WP_000922441.1 or A17W_RS23330.
- CDP-1,2-dihexadecanoylglycerol + H2O -> CMP + 2 H+ + 1,2-dihexadecanoyl-sn-glycerol 3-phosphate in the cytosol. CDP-Diacylglycerol pyrophostatase (n-C16:0) (EC 3.6.1.26), encoded by WP_000709001.1 or A17W_RS09895.
- CDP-1,2-dihexadecanoylglycerol + Glycerol 3-phosphate -> CMP + H+ + Phosphatidylglycerophosphate (dihexadecanoyl, n-C16:0) in the cytosol. Phosphatidylglycerol synthase (n-C16:0) (EC 2.7.8.5), encoded by A17W_RS21175 or A17W_RS23335 or WP_001160187.1.
- H2O + Phosphatidylglycerophosphate (dihexadecanoyl, n-C16:0) -> Phosphatidylglycerol (dihexadecanoyl, n-C16:0) + phosphate in the cytosol. phosphatidylglycerol phosphate phosphatase (n-C16:0) (EC 3.1.3.27), encoded by (WP_000154049.1 or A17W_RS04875) or (WP_001256553.1 or A17W_RS23725).
- CDP-1,2-dihexadecanoylglycerol + L-serine -> CMP + H+ + phosphatidylserine (dihexadecanoyl, n-C16:0) in the cytosol. Phosphatidylserine syntase (n-C16:0) (EC 2.7.8.8), encoded by A17W_RS17290.
- H+ + phosphatidylserine (dihexadecanoyl, n-C16:0) -> CO2 + phosphatidylethanolamine (dihexadecanoyl, n-C16:0) in the cytosol. Phosphatidylserine decarboxylase (n-C16:0) (EC 4.1.1.65), encoded by A17W_RS08165.
- 1-hexadecanoyl-sn-glycerol 3-phosphate + Palmitoyl-ACP (n-C16:0ACP) -> acyl carrier protein + 1,2-dihexadecanoyl-sn-glycerol 3-phosphate in the cytosol. 1-hexadecanoyl-sn-glycerol 3-phosphate O-acyltransferase (n-C16:0) (EC 2.3.1.51), encoded by A17W_RS14375 or WP_000965712.1.
- 1-hexadecanoyl-sn-glycerol 3-phosphate + H2O -> Glycerol 3-phosphate + H+ + Hexadecanoate (n-C16:0) in the cytosol. Lysophospholipase L1 (2-acylglycerophosphotidate, n-C16:0) (EC 3.1.1.5), encoded by WP_000487668.1 or A17W_RS10415.
- Glycerol 3-phosphate + cis-hexadec-9-enoyl-[acyl-carrier protein] (n-C16:1) -> 1-hexadec-9-enoyl-sn-glycerol 3-phosphate + acyl carrier protein in the cytosol. glycerol-3-phosphate acyltransferase (C16:1) (EC 2.3.1.15), encoded by (A17W_RS09205 or WP_001272796.1) or (A17W_RS01725 and A17W_RS14135).
- 1-hexadec-9-enoyl-sn-glycerol 3-phosphate + cis-hexadec-9-enoyl-[acyl-carrier protein] (n-C16:1) -> acyl carrier protein + 1,2-dihexadec-9-enoyl-sn-glycerol 3-phosphate in the cytosol. 1-hexadec-7-enoyl-sn-glycerol 3-phosphate O-acyltransferase (n-C16:1) (EC 2.3.1.51), encoded by WP_000965712.1 or A17W_RS14375.
- CTP + H+ + 1,2-dihexadec-9-enoyl-sn-glycerol 3-phosphate -> CDP-1,2-dihexadec-9-enoylglycerol + Diphosphate in the cytosol. CDP-diacylglycerol synthetase (n-C16:1) (EC 2.7.7.41), encoded by A17W_RS23330 or WP_000922441.1 or A17W_RS06010.
- CDP-1,2-dihexadec-9-enoylglycerol + H2O -> CMP + 2 H+ + 1,2-dihexadec-9-enoyl-sn-glycerol 3-phosphate in the cytosol. CDP-Diacylglycerol pyrophostatase (n-C16:1) (EC 3.6.1.26), encoded by A17W_RS09895 or WP_000709001.1.
- CDP-1,2-dihexadec-9-enoylglycerol + Glycerol 3-phosphate -> CMP + H+ + Phosphatidylglycerophosphate (dihexadec-9-enoyl, n-C16:1) in the cytosol. Phosphatidylglycerol synthase (n-C16:1) (EC 2.7.8.5), encoded by WP_001160187.1 or A17W_RS21175 or A17W_RS23335.
- H2O + Phosphatidylglycerophosphate (dihexadec-9-enoyl, n-C16:1) -> Phosphatidylglycerol (dihexadec-9-enoyl, n-C16:1) + phosphate in the cytosol. phosphatidylglycerol phosphate phosphatase (n-C16:1) (EC 3.1.3.27), encoded by (A17W_RS04875 or WP_000154049.1) or (A17W_RS23725 or WP_001256553.1).
- CDP-1,2-dihexadec-9-enoylglycerol + L-serine -> CMP + H+ + phosphatidylserine (dihexadec-9-enoyl, n-C16:1) in the cytosol. Phosphatidylserine syntase (n-C16:1) (EC 2.7.8.8), encoded by A17W_RS17290.
- H+ + phosphatidylserine (dihexadec-9-enoyl, n-C16:1) -> CO2 + phosphatidylethanolamine (dihexadec-9enoyl, n-C16:1) in the cytosol. Phosphatidylserine decarboxylase (n-C16:1) (EC 4.1.1.65), encoded by A17W_RS08165.
- 1-hexadec-9-enoyl-sn-glycerol 3-phosphate + H2O -> Glycerol 3-phosphate + H+ + Hexadecenoate (n-C16:1) in the cytosol. Lysophospholipase L1 (2-acylglycerophosphotidate, n-C16:1) (EC 3.1.1.5), encoded by A17W_RS10415 or WP_000487668.1.
- Glycerol 3-phosphate + Octadecanoyl-ACP (n-C18:0ACP) -> 1-octadecanoyl-sn-glycerol 3-phosphate + acyl carrier protein in the cytosol. glycerol-3-phosphate acyltransferase (C18:0) (EC 2.3.1.15), encoded by (WP_001272796.1 or A17W_RS09205) or (A17W_RS01725 and A17W_RS14135).
- 1-octadecanoyl-sn-glycerol 3-phosphate + Stearoyl-CoA (n-C18:0CoA) -> CoA + 1,2-dioctadecanoyl-sn-glycerol 3-phosphate in the cytosol. stearoyl-1-acylglycerol-3-phosphate O-acyltransferase (EC 2.3.1.51), encoded by WP_000965712.1 or A17W_RS14375.
- CTP + H+ + 1,2-dioctadecanoyl-sn-glycerol 3-phosphate -> CDP-1,2-dioctadecanoylglycerol + Diphosphate in the cytosol. CDP-diacylglycerol synthetase (n-C18:0) (EC 2.7.7.41), encoded by A17W_RS23330 or A17W_RS06010 or WP_000922441.1.
- CDP-1,2-dioctadecanoylglycerol + H2O -> CMP + 2 H+ + 1,2-dioctadecanoyl-sn-glycerol 3-phosphate in the cytosol. CDP-Diacylglycerol pyrophostatase (n-C18:0) (EC 3.6.1.26), encoded by A17W_RS09895 or WP_000709001.1.
- CDP-1,2-dioctadecanoylglycerol + Glycerol 3-phosphate -> CMP + H+ + Phosphatidylglycerophosphate (dioctadecanoyl, n-C18:0) in the cytosol. Phosphatidylglycerol synthase (n-C18:0) (EC 2.7.8.5), encoded by A17W_RS21175 or A17W_RS23335 or WP_001160187.1.
- H2O + Phosphatidylglycerophosphate (dioctadecanoyl, n-C18:0) -> Phosphatidylglycerol (dioctadecanoyl, n-C18:0) + phosphate in the cytosol. phosphatidylglycerol phosphate phosphatase (n-C18:0) (EC 3.1.3.27), encoded by (WP_000154049.1 or A17W_RS04875) or (A17W_RS23725 or WP_001256553.1).
- CDP-1,2-dioctadecanoylglycerol + L-serine -> CMP + H+ + phosphatidylserine (dioctadecanoyl, n-C18:0) in the cytosol. Phosphatidylserine syntase (n-C18:0) (EC 2.7.8.8), encoded by A17W_RS17290.
- H+ + phosphatidylserine (dioctadecanoyl, n-C18:0) -> CO2 + phosphatidylethanolamine (dioctadecanoyl, n-C18:0) in the cytosol. Phosphatidylserine decarboxylase (n-C18:0) (EC 4.1.1.65), encoded by A17W_RS08165.
- 1-octadecanoyl-sn-glycerol 3-phosphate + Octadecanoyl-ACP (n-C18:0ACP) -> acyl carrier protein + 1,2-dioctadecanoyl-sn-glycerol 3-phosphate in the cytosol. 1-octadecanoyl-sn-glycerol 3-phosphate O-acyltransferase (n-C18:0) (EC 2.3.1.51), encoded by WP_000965712.1 or A17W_RS14375.
- 1-octadecanoyl-sn-glycerol 3-phosphate + H2O -> Glycerol 3-phosphate + H+ + octadecanoate (n-C18:0) in the cytosol. Lysophospholipase L1 (2-acylglycerophosphotidate, n-C18:0) (EC 3.1.1.5), encoded by WP_000487668.1 or A17W_RS10415.
- Glycerol 3-phosphate + cis-octadec-11-enoyl-[acyl-carrier protein] (n-C18:1) -> 1-octadec-11-enoyl-sn-glycerol 3-phosphate + acyl carrier protein in the cytosol. glycerol-3-phosphate acyltransferase (C18:1) (EC 2.3.1.15), encoded by (A17W_RS09205 or WP_001272796.1) or (A17W_RS14135 and A17W_RS01725).
- 1-octadec-11-enoyl-sn-glycerol 3-phosphate + cis-octadec-11-enoyl-[acyl-carrier protein] (n-C18:1) -> acyl carrier protein + 1,2-dioctadec-11-enoyl-sn-glycerol 3-phosphate in the cytosol. 1-octadec-7-enoyl-sn-glycerol 3-phosphate O-acyltransferase (n-C18:1) (EC 2.3.1.51), encoded by WP_000965712.1 or A17W_RS14375.
- CTP + H+ + 1,2-dioctadec-11-enoyl-sn-glycerol 3-phosphate -> CDP-1,2-dioctadec-11-enoylglycerol + Diphosphate in the cytosol. CDP-diacylglycerol synthetase (n-C18:1) (EC 2.7.7.41), encoded by WP_000922441.1 or A17W_RS06010 or A17W_RS23330.
- CDP-1,2-dioctadec-11-enoylglycerol + H2O -> CMP + 2 H+ + 1,2-dioctadec-11-enoyl-sn-glycerol 3-phosphate in the cytosol. CDP-Diacylglycerol pyrophostatase (n-C18:1) (EC 3.6.1.26), encoded by WP_000709001.1 or A17W_RS09895.
- CDP-1,2-dioctadec-11-enoylglycerol + Glycerol 3-phosphate -> CMP + H+ + Phosphatidylglycerophosphate (dioctadec-11-enoyl, n-C18:1) in the cytosol. Phosphatidylglycerol synthase (n-C18:1) (EC 2.7.8.5), encoded by A17W_RS21175 or A17W_RS23335 or WP_001160187.1.
- H2O + Phosphatidylglycerophosphate (dioctadec-11-enoyl, n-C18:1) -> Phosphatidylglycerol (dioctadec-11-enoyl, n-C18:1) + phosphate in the cytosol. phosphatidylglycerol phosphate phosphatase (n-C18:1) (EC 3.1.3.27), encoded by (WP_000154049.1 or A17W_RS04875) or (A17W_RS23725 or WP_001256553.1).
- CDP-1,2-dioctadec-11-enoylglycerol + L-serine -> CMP + H+ + phosphatidylserine (dioctadec-11-enoyl, n-C18:1) in the cytosol. Phosphatidylserine syntase (n-C18:1) (EC 2.7.8.8), encoded by A17W_RS17290.
- H+ + phosphatidylserine (dioctadec-11-enoyl, n-C18:1) -> CO2 + phosphatidylethanolamine (dioctadec-11-enoyl, n-C18:1) in the cytosol. Phosphatidylserine decarboxylase (n-C18:1) (EC 4.1.1.65), encoded by A17W_RS08165.
- 1-octadec-11-enoyl-sn-glycerol 3-phosphate + H2O -> Glycerol 3-phosphate + H+ + octadecenoate (n-C18:1) in the cytosol. Lysophospholipase L1 (2-acylglycerophosphotidate, n-C18:1) (EC 3.1.1.5), encoded by A17W_RS10415 or WP_000487668.1.
- fa4coa,Anteiso-C15:0 CoA Anteisopentadecanoyl-CoA + Glycerol 3-phosphate + H+ -> 1-anteisopentadecanoyl-sn-glycerol 3-phosphate (12-methyl-tetradecanoyl, anteiso-C15) + CoA in the cytosol. anteisopentadecanoyl-glycerol-3-phosphate O-acyltransferase (EC 2.3.1.15), encoded by (A17W_RS09205 or WP_001272796.1) or (A17W_RS01725 and A17W_RS14135).
- 1-anteisopentadecanoyl-sn-glycerol 3-phosphate (12-methyl-tetradecanoyl, anteiso-C15) + fa4coa,Anteiso-C15:0 CoA Anteisopentadecanoyl-CoA -> CoA + H+ + 1,2-dianteisopentadecanoyl-sn-glycerol 3-phosphate (12-methyl-tetradecanoyl, anteiso-C15) in the cytosol. anteisopentadecanoyl-1-acylglycerol-3-phosphate O-acyltransferase (EC 2.3.1.51), encoded by A17W_RS14375 or WP_000965712.1.
- CTP + H+ + 1,2-dianteisopentadecanoyl-sn-glycerol 3-phosphate (12-methyl-tetradecanoyl, anteiso-C15) -> CDP-1,2-dianteisopentadecanoylglycerol (12-methyl-tetradecanoyl, anteiso-C15) + Diphosphate in the cytosol. anteisopentadecanoyl-phosphatidate cytidylyltransferase (EC 2.7.7.41), encoded by A17W_RS23330 or A17W_RS06010 or WP_000922441.1.
- CDP-1,2-dianteisopentadecanoylglycerol (12-methyl-tetradecanoyl, anteiso-C15) + Glycerol 3-phosphate -> CMP + H+ + Phosphatidylglycerophosphate (12-methyl-tetradecanoyl, anteiso-C15) in the cytosol. anteisopentadecanoyl-CDPdiacylglycerolsn-glycerol-3-phosphate 3-phosphatidyltransferase (EC 2.7.8.5), encoded by WP_001160187.1 or A17W_RS21175 or A17W_RS23335.
- H2O + Phosphatidylglycerophosphate (12-methyl-tetradecanoyl, anteiso-C15) -> Phosphatidylglycerol (12-methyl-tetradecanoyl, anteiso-C15) + phosphate in the cytosol. anteisopentadecanoyl-Phosphatidylglycerophosphate phosphohydrolase (EC 3.1.3.27), encoded by (WP_000154049.1 or A17W_RS04875) or (WP_001256553.1 or A17W_RS23725).
- CDP-1,2-dianteisopentadecanoylglycerol (12-methyl-tetradecanoyl, anteiso-C15) + L-serine -> CMP + H+ + Phosphatidylserine (12-methyl-tetradecanoyl, anteiso-C15) in the cytosol. anteisopentadecanoyl-CDPdiacylglycerol-serine O-phosphatidyltransferase (EC 2.7.8.8), encoded by A17W_RS17290.
- H+ + Phosphatidylserine (12-methyl-tetradecanoyl, anteiso-C15) -> CO2 + Phosphatidylethanolamine (12-methyl-tetradecanoyl, anteiso-C15) in the cytosol. anteisopentadecanoyl-phosphatidylserine decarboxylase (EC 4.1.1.65), encoded by A17W_RS08165.
- fa12coa,Anteiso-C17:0 CoA Anteisoheptadecanoyl-CoA + Glycerol 3-phosphate -> 1-anteisoheptadecanoyl-sn-glycerol 3-phosphate (14-methyl-hexadecanoyl, anteiso-C17) + CoA in the cytosol. anteisoheptadecanoyl-glycerol-3-phosphate O-acyltransferase (EC 2.3.1.15), encoded by (WP_001272796.1 or A17W_RS09205) or (A17W_RS01725 and A17W_RS14135).
- 1-anteisoheptadecanoyl-sn-glycerol 3-phosphate (14-methyl-hexadecanoyl, anteiso-C17) + fa12coa,Anteiso-C17:0 CoA Anteisoheptadecanoyl-CoA -> CoA + 1,2-dianteisoheptadecanoyl-sn-glycerol 3-phosphate (14-methyl-hexadecanoyl, anteiso-C17) in the cytosol. anteisoheptadecanoyl-1-acylglycerol-3-phosphate O-acyltransferase (EC 2.3.1.51), encoded by A17W_RS14375 or WP_000965712.1.
- CTP + H+ + 1,2-dianteisoheptadecanoyl-sn-glycerol 3-phosphate (14-methyl-hexadecanoyl, anteiso-C17) -> CDP-1,2-dianteisoheptadecanoylglycerol (14-methyl-hexadecanoyl, anteiso-C17) + Diphosphate in the cytosol. anteisoheptadecanoyl-phosphatidate cytidylyltransferase (EC 2.7.7.41), encoded by WP_000922441.1 or A17W_RS06010 or A17W_RS23330.
- CDP-1,2-dianteisoheptadecanoylglycerol (14-methyl-hexadecanoyl, anteiso-C17) + Glycerol 3-phosphate -> CMP + H+ + Phosphatidylglycerophosphate (14-methyl-hexadecanoyl, anteiso-C17) in the cytosol. anteisoheptadecanoyl-CDPdiacylglycerolsn-glycerol-3-phosphate 3-phosphatidyltransferase (EC 2.7.8.5), encoded by WP_001160187.1 or A17W_RS23335 or A17W_RS21175.
- H2O + Phosphatidylglycerophosphate (14-methyl-hexadecanoyl, anteiso-C17) -> Phosphatidylglycerol (14-methyl-hexadecanoyl, anteiso-C17) + phosphate in the cytosol. anteisoheptadecanoyl-Phosphatidylglycerophosphate phosphohydrolase (EC 3.1.3.27), encoded by (WP_000154049.1 or A17W_RS04875) or (WP_001256553.1 or A17W_RS23725).
- CDP-1,2-dianteisoheptadecanoylglycerol (14-methyl-hexadecanoyl, anteiso-C17) + L-serine -> CMP + H+ + Phosphatidylserine (14-methyl-hexadecanoyl, anteiso-C17) in the cytosol. anteisoheptadecanoyl-CDPdiacylglycerol-serine O-phosphatidyltransferase (EC 2.7.8.8), encoded by A17W_RS17290.

Subsystem: Glycerophospholipid metabolism